One subsystem of AGORA2 Streptococcus pneumoniae SP23 BS72, a genome-scale metabolic model of Streptococcus pneumoniae SP23 BS72, version 2.01: 20 reactions and 20 genes.

reaction | equation | compartment | EC | gene rule | PMID
Methyltransferase | 5 Methyltetrahydropteroyltri L glutamate + S-Adenosyl-L-homocysteine + proton ⇌ S-Adenosyl-L-methionine + Tetrahydropteroyltri L glutamate | cytosol | 2.1.1.- | CGSSP23BS72_RS19085 | -
S-adenosylhomocysteine nucleosidase reversible | S-Adenosyl-L-homocysteine + Water ⇌ Adenine + S-Ribosyl-L-homocysteine | cytosol | 3.2.2.9 | CGSSP23BS72_RS15910 and CGSSP23BS72_RS15910 | -
S-ribosylhomocysteine cleavage enzyme | S-Ribosyl-L-homocysteine → 4,5-dihydroxy-2,3-pentanedione + L-homocysteine | cytosol | 4.4.1.21 | CGSSP23BS72_RS14025 | -
O-Acetyl-L-homoserine acetate-lyase | O-Acetyl-L-homoserine + Reduced thioredoxin + thiosulfate(2-) ⇌ Acetate + proton + L-homocysteine + Sulfite + Oxidized thioredoxin | cytosol | 2.5.1.49 | CGSSP23BS72_RS14385 | -
cysteine synthase (Thiosulfate) | O-Acetyl-L-serine + Reduced thioredoxin + thiosulfate(2-) ⇌ Acetate + L-cysteine + proton + Sulfite + Oxidized thioredoxin | cytosol | 2.5.1.47 | CGSSP23BS72_RS16785 | -
Cysteine Desulfhydrase | L-cysteine + Water → Hydrogen sulfide + Ammonium + Pyruvate | cytosol | 4.4.1.1 | CGSSP23BS72_RS17170 | -
O-acetylhomoserine (thiol)-lyase | O-Acetyl-L-homoserine + Hydrogen sulfide → Acetate + proton + L-homocysteine | cytosol | 2.5.1.49 | 406563.4.330.peg or 406563.4.331.peg | -
Cystathionine Beta-Synthase | L-homocysteine + L-serine → L-cystathionine + Water | cytosol | 4.2.1.22 | 406563.4.833_5.peg | -
cystathionine b-lyase | L-cystathionine + Water → L-homocysteine + Ammonium + Pyruvate | cytosol | 4.4.1.8 | 406563.4.908_18.peg | -
5 methyltetrahydropteroyltriglutamate homocysteine S methyltransferase | 5 Methyltetrahydropteroyltri L glutamate + L-homocysteine → L-methionine + Tetrahydropteroyltri L glutamate | cytosol | 2.1.1.14 | 406563.4.1300_18.peg | -
Methionine Adenosyltransferase | ATP + Water + L-methionine → S-Adenosyl-L-methionine + hydrogenphosphate + Diphosphate | cytosol | 2.5.1.6 | CGSSP23BS72_RS23005 | -
L-methionine-S-oxide reductase, reversible | L-Methionine Sulfoxide + Reduced thioredoxin ⇌ Water + L-methionine + Oxidized thioredoxin | cytosol | 1.8.4.13, 1.8.4.14 | CGSSP23BS72_RS14850 or CGSSP23BS72_RS17105 | -
O-succinylhomoserine lyase reversible | L-cysteine + O-Succinyl-L-homoserine ⇌ L-cystathionine + proton + Succinate | cytosol | 4.2.99.9 | CGSSP23BS72_RS19980 | -
cysteine synthase | O-Acetyl-L-serine + Hydrogen sulfide → Acetate + L-cysteine + proton | cytosol | 2.5.1.47 | 406563.4.833_5.peg | -
O-Acetyl-L-homoserine succinate-lyase (adding cysteine) | O-Acetyl-L-homoserine + L-cysteine → Acetate + L-cystathionine + proton | cytosol | 2.5.1.48 | 406563.4.1490.peg | -
O-succinylhomoserine lyase (H2S), irreversible | Hydrogen sulfide + O-Succinyl-L-homoserine → proton + L-homocysteine + Succinate | cytosol | 4.2.99.9 | CGSSP23BS72_RS14385 | -
homoserine O-succinyltransferase | L-homoserine + Succinyl-CoA → Coenzyme A + O-Succinyl-L-homoserine | cytosol | 2.3.1.46 | 406563.4.1672.peg | -
O-succinylhomoserine lyase (elimination) | Water + O-Succinyl-L-homoserine → 2-Oxobutanoate + proton + Ammonium + Succinate | cytosol | - | CGSSP23BS72_RS19980 | -
Serine acetyltransferase (EC 2.3.1.30) | Acetyl-CoA + L-serine → O-Acetyl-L-serine + Coenzyme A | cytosol | 2.3.1.30 | 406563.4.1303_1.peg or 406563.4.1901_3.peg | -
L-Serine Ammonia-Lyase Ec:4.3.1.17 | L-serine → Ammonium + Pyruvate | cytosol | 4.3.1.17 | unknown gene and CGSSP23BS72_RS12885 | -

Genes: CGSSP23BS72_RS19085, CGSSP23BS72_RS15910, 406563.4.330.peg, 406563.4.331.peg, CGSSP23BS72_RS14385, CGSSP23BS72_RS17170, 406563.4.833_5.peg, CGSSP23BS72_RS16785, 406563.4.908_18.peg, 406563.4.1672.peg, CGSSP23BS72_RS23005, 406563.4.1490.peg, CGSSP23BS72_RS14850, CGSSP23BS72_RS17105, 406563.4.1300_18.peg, CGSSP23BS72_RS14025, 406563.4.1303_1.peg, 406563.4.1901_3.peg, CGSSP23BS72_RS19980, CGSSP23BS72_RS12885

Subsystem: Methionine and cysteine metabolism